AGORA2 Enterococcus faecium LCT EF128: Fatty acid synthesis
Organism: Enterococcus faecium LCT EF128
102 reactions and 7 genes.

reaction | equation | compartment | EC | gene rule | PMID
3OAS2M3: 2-methylpropionyl-ACPmalonyl-[acyl-carrier-protein] C-acyltransferase (decarboxylating) | 2-methylpropionyl-ACP,isobutyryl-ACP + H+ + Malonyl-[acyl-carrier protein] → 4-methyl-3-oxo-pentanoyl-ACP + acyl carrier protein + CO2 | cytosol | 2.3.1.41 | Y7G_RS0108740 and Y7G_RS0108720 | -
3OAR4M5: 4-methyl-3-oxo-pentanoyl-ACPNADP+ oxidoreductase | 4-methyl-3-oxo-pentanoyl-ACP + H+ + NADPH ⇌ 4-methyl-3-hydroxy-pentanoyl-ACP + NADP+ | cytosol | 1.1.1.100 | Y7G_RS0108725 or Y7G_RS0100850 | -
3OAS3M4: 3-methylbutanoyl-ACPmalonyl-[acyl-carrier-protein] C-acyltransferase (decarboxylating) | 3-methylbutanoyl-ACP,isovaleryl-ACP + H+ + Malonyl-[acyl-carrier protein] → 5-methyl-3-oxo-hexanoyl-ACP + acyl carrier protein + CO2 | cytosol | 2.3.1.41 | Y7G_RS0108740 and Y7G_RS0108720 | -
3OAR5M6: 5-methyl-3-oxo-hexanoyl-ACPNADP+ oxidoreductase | 5-methyl-3-oxo-hexanoyl-ACP + H+ + NADPH ⇌ 5-methyl-3-hydroxy-hexanoyl-ACP + NADP+ | cytosol | 1.1.1.100 | Y7G_RS0100850 or Y7G_RS0108725 | -
3HAD5M6: 5-methyl-3-hydroxy-hexanoyl-ACP hydro-lyase | 5-methyl-3-hydroxy-hexanoyl-ACP → 5-methyl-trans-hex-2-enoyl-ACP + H2O | cytosol | 4.2.1.59 | - | -
EAR5M6x: 5-methyl-trans-hex-2-enoyl-ACPNAD+ oxidoreductase (A-specific) | 5-methyl-trans-hex-2-enoyl-ACP + H+ + NADH → 5-methyl-hexanoyl-ACP + NAD+ | cytosol | 1.3.1.9 | Y7G_RS0107100 | -
3OAS5M6: 5-methyl-hexanoyl-ACPmalonyl-[acyl-carrier-protein] C-acyltransferase (decarboxylating) | 5-methyl-hexanoyl-ACP + H+ + Malonyl-[acyl-carrier protein] → 7-methyl-3-oxo-octanoyl-ACP + acyl carrier protein + CO2 | cytosol | 2.3.1.41 | Y7G_RS0108720 and Y7G_RS0108740 | -
3OAR7M8: 7-methyl-3-oxo-octanoyl-ACPNADP+ oxidoreductase | 7-methyl-3-oxo-octanoyl-ACP + H+ + NADPH ⇌ 7-methyl-3-hydroxy-octanoyl-ACP + NADP+ | cytosol | 1.1.1.100 | Y7G_RS0100850 or Y7G_RS0108725 | -
3HAD7M8: 7-methyl-3-hydroxy-octanoyl-ACP hydro-lyase | 7-methyl-3-hydroxy-octanoyl-ACP → 7-methyl-trans-oct-2-enoyl-ACP + H2O | cytosol | 4.2.1.59 | - | -
EAR7M8x: 7-methyl-trans-oct-2-enoyl-ACPNAD+ oxidoreductase (A-specific) | 7-methyl-trans-oct-2-enoyl-ACP + H+ + NADH → 7-methyl-octanoyl-ACP + NAD+ | cytosol | 1.3.1.9 | Y7G_RS0107100 | -
3OAS7M8: 7-methyl-octanoyl-ACPmalonyl-[acyl-carrier-protein] C-acyltransferase (decarboxylating) | 7-methyl-octanoyl-ACP + H+ + Malonyl-[acyl-carrier protein] → 9-methyl-3-oxo-decanoyl-ACP + acyl carrier protein + CO2 | cytosol | 2.3.1.41 | Y7G_RS0108740 and Y7G_RS0108720 | -
3OAR9M10: 9-methyl-3-oxo-decanoyl-ACPNADP+ oxidoreductase | 9-methyl-3-oxo-decanoyl-ACP + H+ + NADPH ⇌ 9-methyl-3-hydroxy-decanoyl-ACP + NADP+ | cytosol | 1.1.1.100 | Y7G_RS0100850 or Y7G_RS0108725 | -
3HAD9M10: 9-methyl-3-hydroxy-decanoyl-ACP hydro-lyase | 9-methyl-3-hydroxy-decanoyl-ACP → 9-methyl-trans-dec-2-enoyl-ACP + H2O | cytosol | 4.2.1.59 | - | -
EAR9M10x: 9-methyl-trans-dec-2-enoyl-ACPNAD+ oxidoreductase (A-specific) | 9-methyl-trans-dec-2-enoyl-ACP + H+ + NADH → 9-methyl-decanoyl-ACP + NAD+ | cytosol | 1.3.1.9 | Y7G_RS0107100 | -
3OAS9M10: 9-methyl-decanoyl-ACPmalonyl-[acyl-carrier-protein] C-acyltransferase (decarboxylating) | 9-methyl-decanoyl-ACP + H+ + Malonyl-[acyl-carrier protein] → 11-methyl-3-oxo-dodecanoyl-ACP + acyl carrier protein + CO2 | cytosol | 2.3.1.41 | Y7G_RS0108720 and Y7G_RS0108740 | -
3OAR11M12: 11-methyl-3-oxo-dodecanoyl-ACPNADP+ oxidoreductase | 11-methyl-3-oxo-dodecanoyl-ACP + H+ + NADPH ⇌ 11-methyl-3-hydroxy-dodecanoyl-ACP + NADP+ | cytosol | 1.1.1.100 | Y7G_RS0100850 or Y7G_RS0108725 | -
3HAD11M12: 11-methyl-3-hydroxy-dodecanoyl-ACP hydro-lyase | 11-methyl-3-hydroxy-dodecanoyl-ACP → 11-methyl-trans-dodec-2-enoyl-ACP + H2O | cytosol | 4.2.1.59 | - | -
EAR11M12x: 11-methyl-trans-dodec-2-enoyl-ACPNAD+ oxidoreductase (A-specific) | 11-methyl-trans-dodec-2-enoyl-ACP + H+ + NADH → 11-methyl-dodecanoyl-ACP + NAD+ | cytosol | 1.3.1.9 | Y7G_RS0107100 | -
3OAS11M12: 11-methyl-dodecanoyl-ACPmalonyl-[acyl-carrier-protein] C-acyltransferase (decarboxylating) | 11-methyl-dodecanoyl-ACP + H+ + Malonyl-[acyl-carrier protein] → 13-methyl-3-oxo-tetra-decanoyl-ACP + acyl carrier protein + CO2 | cytosol | 2.3.1.41 | Y7G_RS0108740 and Y7G_RS0108720 | -
3OAR13M14: 13-methyl-3-oxo-tetra-decanoyl-ACPNADP+ oxidoreductase | 13-methyl-3-oxo-tetra-decanoyl-ACP + H+ + NADPH ⇌ 13-methyl-3-hydroxy-tetra-decanoyl-ACP + NADP+ | cytosol | 1.1.1.100 | Y7G_RS0108725 or Y7G_RS0100850 | -
3HAD13M14: 13-methyl-3-hydroxy-tetra-decanoyl-ACP hydro-lyase | 13-methyl-3-hydroxy-tetra-decanoyl-ACP → 13-methyl-trans-tetra-dec-2-enoyl-ACP + H2O | cytosol | 4.2.1.59 | - | -
EAR13M14x: 13-methyl-trans-tetra-dec-2-enoyl-ACPNAD+ oxidoreductase (A-specific) | 13-methyl-trans-tetra-dec-2-enoyl-ACP + H+ + NADH → 13-methyl-tetra-decanoyl-ACP + NAD+ | cytosol | 1.3.1.9 | Y7G_RS0107100 | -
3OAS13M14: 13-methyl-tetra-decanoyl-ACPmalonyl-[acyl-carrier-protein] C-acyltransferase (decarboxylating) | 13-methyl-tetra-decanoyl-ACP + H+ + Malonyl-[acyl-carrier protein] → 15-methyl-3-oxo-hexa-decanoyl-ACP + acyl carrier protein + CO2 | cytosol | 2.3.1.41 | Y7G_RS0108740 and Y7G_RS0108720 | -
3OAR15M16: 15-methyl-3-oxo-hexa-decanoyl-ACPNADP+ oxidoreductase | 15-methyl-3-oxo-hexa-decanoyl-ACP + H+ + NADPH ⇌ 15-methyl-3-hydroxy-hexa-decanoyl-ACP + NADP+ | cytosol | 1.1.1.100 | Y7G_RS0100850 or Y7G_RS0108725 | -
3HAD15M16: 15-methyl-3-hydroxy-hexa-decanoyl-ACP hydro-lyase | 15-methyl-3-hydroxy-hexa-decanoyl-ACP → 15-methyl-trans-hexa-dec-2-enoyl-ACP + H2O | cytosol | 4.2.1.59 | - | -
EAR15M16x: 15-methyl-trans-hexa-dec-2-enoyl-ACPNAD+ oxidoreductase (A-specific) | 15-methyl-trans-hexa-dec-2-enoyl-ACP + H+ + NADH → 15-methyl-hexa-decanoyl-ACP + NAD+ | cytosol | 1.3.1.9 | Y7G_RS0107100 | -
3OAS4M3O6: 4-methyl-3-oxo-hexanoyl-ACPmalonyl-[acyl-carrier-protein] C-acyltransferase (decarboxylating) | 2-methylbutanoyl-ACP,2-methylbutyryl-ACP + H+ + Malonyl-[acyl-carrier protein] → 4-methyl-3-oxo-hexanoyl-ACP + acyl carrier protein + CO2 | cytosol | 2.3.1.41 | Y7G_RS0108740 and Y7G_RS0108720 | -
3OAR4M6: 4-methyl-3-oxo-hexanoyl-ACPNADP+ oxidoreductase | 4-methyl-3-oxo-hexanoyl-ACP + H+ + NADPH ⇌ 4-methyl-3-hydroxy-hexanoyl-ACP + NADP+ | cytosol | 1.1.1.100 | Y7G_RS0108725 or Y7G_RS0100850 | -
3HAD4M6: 4-methyl-3-hydroxy-hexanoyl-ACP hydro-lyase | 4-methyl-3-hydroxy-hexanoyl-ACP → 4-methyl-trans-hex-2-enoyl-ACP + H2O | cytosol | 4.2.1.59 | - | -
EAR4M6x: 4-methyl-trans-hex-2-enoyl-ACPNAD+ oxidoreductase (A-specific) | 4-methyl-trans-hex-2-enoyl-ACP + H+ + NADH → 4-methyl-hexanoyl-ACP + NAD+ | cytosol | 1.3.1.9 | Y7G_RS0107100 | -
3OAS4M6: 4-methyl-hexanoyl-ACPmalonyl-[acyl-carrier-protein] C-acyltransferase (decarboxylating) | 4-methyl-hexanoyl-ACP + H+ + Malonyl-[acyl-carrier protein] → 6-methyl-3-oxo-octanoyl-ACP + acyl carrier protein + CO2 | cytosol | 2.3.1.41 | Y7G_RS0108740 and Y7G_RS0108720 | -
3OAR6M8: 6-methyl-3-oxo-octanoyl-ACPNADP+ oxidoreductase | 6-methyl-3-oxo-octanoyl-ACP + H+ + NADPH ⇌ 6-methyl-3-hydroxy-octanoyl-ACP + NADP+ | cytosol | 1.1.1.100 | Y7G_RS0100850 or Y7G_RS0108725 | -
3HAD6M8: 6-methyl-3-hydroxy-octanoyl-ACP hydro-lyase | 6-methyl-3-hydroxy-octanoyl-ACP → 6-methyl-trans-oct-2-enoyl-ACP + H2O | cytosol | 4.2.1.59 | - | -
EAR6M8x: 6-methyl-trans-oct-2-enoyl-ACPNAD+ oxidoreductase (A-specific) | 6-methyl-trans-oct-2-enoyl-ACP + H+ + NADH → 6-methyl-octanoyl-ACP + NAD+ | cytosol | 1.3.1.9 | Y7G_RS0107100 | -
3OAS6M8: 6-methyl-octanoyl-ACPmalonyl-[acyl-carrier-protein] C-acyltransferase (decarboxylating) | 6-methyl-octanoyl-ACP + H+ + Malonyl-[acyl-carrier protein] → 8-methyl-3-oxo-decanoyl-ACP + acyl carrier protein + CO2 | cytosol | 2.3.1.41 | Y7G_RS0108720 and Y7G_RS0108740 | -
3OAR8M10: 8-methyl-3-oxo-decanoyl-ACPNADP+ oxidoreductase | 8-methyl-3-oxo-decanoyl-ACP + H+ + NADPH ⇌ 8-methyl-3-hydroxy-decanoyl-ACP + NADP+ | cytosol | 1.1.1.100 | Y7G_RS0100850 or Y7G_RS0108725 | -
3HAD8M10: 8-methyl-3-hydroxy-decanoyl-ACP hydro-lyase | 8-methyl-3-hydroxy-decanoyl-ACP → 8-methyl-trans-dec-2-enoyl-ACP + H2O | cytosol | 4.2.1.59 | - | -
EAR8M10x: 8-methyl-trans-dec-2-enoyl-ACPNAD+ oxidoreductase (A-specific) | 8-methyl-trans-dec-2-enoyl-ACP + H+ + NADH → 8-methyl-decanoyl-ACP + NAD+ | cytosol | 1.3.1.9 | Y7G_RS0107100 | -
3OAS8M10: 8-methyl-decanoyl-ACPmalonyl-[acyl-carrier-protein] C-acyltransferase (decarboxylating) | 8-methyl-decanoyl-ACP + H+ + Malonyl-[acyl-carrier protein] → 10-methyl-3-oxo-dodecanoyl-ACP + acyl carrier protein + CO2 | cytosol | 2.3.1.41 | Y7G_RS0108720 and Y7G_RS0108740 | -
3OAR10M12: 10-methyl-3-oxo-dodecanoyl-ACPNADP+ oxidoreductase | 10-methyl-3-oxo-dodecanoyl-ACP + H+ + NADPH ⇌ 10-methyl-3-hydroxy-dodecanoyl-ACP + NADP+ | cytosol | 1.1.1.100 | Y7G_RS0100850 or Y7G_RS0108725 | -
3HAD10M12: 10-methyl-3-hydroxy-dodecanoyl-ACP hydro-lyase | 10-methyl-3-hydroxy-dodecanoyl-ACP → 10-methyl-trans-dodec-2-enoyl-ACP + H2O | cytosol | 4.2.1.59 | - | -
EAR10M12x: 10-methyl-trans-dodec-2-enoyl-ACPNAD+ oxidoreductase (A-specific) | 10-methyl-trans-dodec-2-enoyl-ACP + H+ + NADH → 10-methyl-dodecanoyl-ACP + NAD+ | cytosol | 1.3.1.9 | Y7G_RS0107100 | -
3OAS10M12: 10-methyl-dodecanoyl-ACPmalonyl-[acyl-carrier-protein] C-acyltransferase (decarboxylating) | 10-methyl-dodecanoyl-ACP + H+ + Malonyl-[acyl-carrier protein] → 12-methyl-3-oxo-tetra-decanoyl-ACP + acyl carrier protein + CO2 | cytosol | 2.3.1.41 | Y7G_RS0108720 and Y7G_RS0108740 | -
3OAR12M14: 12-methyl-3-oxo-tetra-decanoyl-ACPNADP+ oxidoreductase | 12-methyl-3-oxo-tetra-decanoyl-ACP + H+ + NADPH ⇌ 12-methyl-3-hydroxy-tetra-decanoyl-ACP + NADP+ | cytosol | 1.1.1.100 | Y7G_RS0100850 or Y7G_RS0108725 | -
3HAD12M14: 12-methyl-3-hydroxy-tetra-decanoyl-ACP hydro-lyase | 12-methyl-3-hydroxy-tetra-decanoyl-ACP → 12-methyl-trans-tetra-dec-2-enoyl-ACP + H2O | cytosol | 4.2.1.59 | - | -
EAR12M14x: 12-methyl-trans-tetra-dec-2-enoyl-ACPNAD+ oxidoreductase (A-specific) | 12-methyl-trans-tetra-dec-2-enoyl-ACP + H+ + NADH → 12-methyl-tetra-decanoyl-ACP + NAD+ | cytosol | 1.3.1.9 | Y7G_RS0107100 | -
3OAS12M14: 12-methyl-tetra-decanoyl-ACPmalonyl-[acyl-carrier-protein] C-acyltransferase (decarboxylating) | 12-methyl-tetra-decanoyl-ACP + H+ + Malonyl-[acyl-carrier protein] → 14-methyl-3-oxo-hexa-decanoyl-ACP + acyl carrier protein + CO2 | cytosol | 2.3.1.41 | Y7G_RS0108720 and Y7G_RS0108740 | -
3OAR14M16: 14-methyl-3-oxo-hexa-decanoyl-ACPNADP+ oxidoreductase | 14-methyl-3-oxo-hexa-decanoyl-ACP + H+ + NADPH ⇌ 14-methyl-3-hydroxy-hexa-decanoyl-ACP + NADP+ | cytosol | 1.1.1.100 | Y7G_RS0108725 or Y7G_RS0100850 | -
3HAD14M16: 14-methyl-3-hydroxy-hexa-decanoyl-ACP hydro-lyase | 14-methyl-3-hydroxy-hexa-decanoyl-ACP → 14-methyl-trans-hexa-dec-2-enoyl-ACP + H2O | cytosol | 4.2.1.59 | - | -
EAR14M16x: 14-methyl-trans-hexa-dec-2-enoyl-ACPNAD+ oxidoreductase (A-specific) | 14-methyl-trans-hexa-dec-2-enoyl-ACP + H+ + NADH → 14-methyl-hexa-decanoyl-ACP + NAD+ | cytosol | 1.3.1.9 | Y7G_RS0107100 | -
EAR100x: enoyl-[acyl-carrier-protein] reductase (NADH) (n-C10:0) | H+ + NADH + trans-Dec-2-enoyl-[acyl-carrier protein] → Decanoyl-ACP (n-C10:0ACP) + NAD+ | cytosol | 1.3.1.9 | Y7G_RS0107100 | -
3OAS120: 3-oxoacyl-[acyl-carrier-protein] synthase (n-C12:0) | Decanoyl-ACP (n-C10:0ACP) + H+ + Malonyl-[acyl-carrier protein] → 3-Oxododecanoyl-[acyl-carrier protein] + acyl carrier protein + CO2 | cytosol | 2.3.1.41 | Y7G_RS0108740 and Y7G_RS0108720 | -
3OAR120: 3-oxoacyl-[acyl-carrier-protein] reductase (n-C12:0) | 3-Oxododecanoyl-[acyl-carrier protein] + H+ + NADPH ⇌ (R)-3-Hydroxydodecanoyl-[acyl-carrier protein] + NADP+ | cytosol | 1.1.1.100 | Y7G_RS0100850 or Y7G_RS0108725 | -
EAR10M11x: 10-methyl-trans-undec-2-enoyl-ACPNAD+ oxidoreductase (A-specific) | 10-methyl-trans-undec-2-enoyl-ACP + H+ + NADH → 10-methyl-undecanoyl-ACP + NAD+ | cytosol | 1.3.1.9 | Y7G_RS0107100 | -
3OAS10M11: 10-methyl-undecanoyl-ACPmalonyl-[acyl-carrier-protein] C-acyltransferase (decarboxylating) | 10-methyl-undecanoyl-ACP + H+ + Malonyl-[acyl-carrier protein] → 12-methyl-3-oxo-tridecanoyl-ACP + acyl carrier protein + CO2 | cytosol | 2.3.1.41 | Y7G_RS0108720 and Y7G_RS0108740 | -
3OAR12M13: 12-methyl-3-oxo-tridecanoyl-ACPNADP+ oxidoreductase | 12-methyl-3-oxo-tridecanoyl-ACP + H+ + NADPH ⇌ 12-methyl-3-hydroxy-tridecanoyl-ACP + NADP+ | cytosol | 1.1.1.100 | Y7G_RS0100850 or Y7G_RS0108725 | -
EAR120x: enoyl-[acyl-carrier-protein] reductase (NADH) (n-C12:0) | H+ + NADH + trans-Dodec-2-enoyl-[acyl-carrier protein] → Dodecanoyl-ACP (n-C12:0ACP) + NAD+ | cytosol | 1.3.1.9 | Y7G_RS0107100 | -
3OAS140: 3-oxoacyl-[acyl-carrier-protein] synthase (n-C14:0) | Dodecanoyl-ACP (n-C12:0ACP) + H+ + Malonyl-[acyl-carrier protein] → 3-Oxotetradecanoyl-[acyl-carrier protein] + acyl carrier protein + CO2 | cytosol | 2.3.1.41 | Y7G_RS0108720 and Y7G_RS0108740 | -
3OAR140: 3-oxoacyl-[acyl-carrier-protein] reductase (n-C14:0) | 3-Oxotetradecanoyl-[acyl-carrier protein] + H+ + NADPH ⇌ (R)-3-Hydroxytetradecanoyl-[acyl-carrier protein] + NADP+ | cytosol | 1.1.1.100 | Y7G_RS0100850 or Y7G_RS0108725 | -
EAR12M13x: 12-methyl-trans-tridec-2-enoyl-ACPNAD+ oxidoreductase (A-specific) | 12-methyl-trans-tridec-2-enoyl-ACP + H+ + NADH → 12-methyl-tridecanoyl-ACP + NAD+ | cytosol | 1.3.1.9 | Y7G_RS0107100 | -
3OAS12M13: 12-methyl-tridecanoyl-ACPmalonyl-[acyl-carrier-protein] C-acyltransferase (decarboxylating) | 12-methyl-tridecanoyl-ACP + H+ + Malonyl-[acyl-carrier protein] → 14-methyl-3-oxo-pentadecanoyl-ACP + acyl carrier protein + CO2 | cytosol | 2.3.1.41 | Y7G_RS0108720 and Y7G_RS0108740 | -
3OAR14M15: 14-methyl-3-oxo-pentadecanoyl-ACPNADP+ oxidoreductase | 14-methyl-3-oxo-pentadecanoyl-ACP + H+ + NADPH ⇌ 14-methyl-3-hydroxy-pentadecanoyl-ACP + NADP+ | cytosol | 1.1.1.100 | Y7G_RS0100850 or Y7G_RS0108725 | -
EAR140x: enoyl-[acyl-carrier-protein] reductase (NADH) (n-C14:0) | H+ + NADH + trans-Tetradec-2-enoyl-[acyl-carrier protein] → Myristoyl-ACP (n-C14:0ACP) + NAD+ | cytosol | 1.3.1.9 | Y7G_RS0107100 | -
3OAS160: 3-oxoacyl-[acyl-carrier-protein] synthase (n-C16:0) | H+ + Malonyl-[acyl-carrier protein] + Myristoyl-ACP (n-C14:0ACP) → 3-Oxohexadecanoyl-[acyl-carrier protein] + acyl carrier protein + CO2 | cytosol | 2.3.1.41 | Y7G_RS0108720 and Y7G_RS0108740 | -
3OAR160: 3-oxoacyl-[acyl-carrier-protein] reductase (n-C16:0) | 3-Oxohexadecanoyl-[acyl-carrier protein] + H+ + NADPH ⇌ R-3-hydroxypalmitoyl-[acyl-carrier protein] + NADP+ | cytosol | 1.1.1.100 | Y7G_RS0108725 or Y7G_RS0100850 | -
EAR14M15x: 14-methyl-trans-pentadec-2-enoyl-ACPNAD+ oxidoreductase (A-specific) | 14-methyl-trans-pentadec-2-enoyl-ACP + H+ + NADH → 14-methyl-pentadecanoyl-ACP + NAD+ | cytosol | 1.3.1.9 | Y7G_RS0107100 | -
EAR160x: enoyl-[acyl-carrier-protein] reductase (NADH) (n-C16:0) | H+ + NADH + trans-Hexadec-2-enoyl-[acyl-carrier protein] → NAD+ + Palmitoyl-ACP (n-C16:0ACP) | cytosol | 1.3.1.9 | Y7G_RS0107100 | -
3OAS180: 3-oxoacyl-[acyl-carrier-protein] synthase (n-C18:0) | H+ + Malonyl-[acyl-carrier protein] + Palmitoyl-ACP (n-C16:0ACP) → 3-Oxooctadecanoyl-[acyl-carrier protein] + acyl carrier protein + CO2 | cytosol | 2.3.1.41 | Y7G_RS0108740 and Y7G_RS0108720 | -
3OAR180: 3-oxoacyl-[acyl-carrier-protein] reductase (n-C18:0) | 3-Oxooctadecanoyl-[acyl-carrier protein] + H+ + NADPH ⇌ (R)-3-Hydroxyoctadecanoyl-[acyl-carrier protein] + NADP+ | cytosol | 1.1.1.100 | Y7G_RS0100850 or Y7G_RS0108725 | -
EAR180x: enoyl-[acyl-carrier-protein] reductase (NADH) (n-C18:0) | H+ + NADH + trans-octadec-2-enoyl-[acyl-carrier protein] → NAD+ + Octadecanoyl-ACP (n-C18:0ACP) | cytosol | 1.3.1.9 | Y7G_RS0107100 | -
EAR40x: enoyl-[acyl-carrier-protein] reductase (NADH) (n-C4:0) | But-2-enoyl-[acyl-carrier protein] + H+ + NADH → Butyryl-ACP (n-C4:0ACP) + NAD+ | cytosol | 1.3.1.9 | Y7G_RS0107100 | -
3OAS60: 3-oxoacyl-[acyl-carrier-protein] synthase (n-C6:0) | Butyryl-ACP (n-C4:0ACP) + H+ + Malonyl-[acyl-carrier protein] → 3-Oxohexanoyl-[acyl-carrier protein] + acyl carrier protein + CO2 | cytosol | 2.3.1.41 | Y7G_RS0108740 and Y7G_RS0108720 | -
3OAR60: 3-oxoacyl-[acyl-carrier-protein] reductase (n-C6:0) | 3-Oxohexanoyl-[acyl-carrier protein] + H+ + NADPH ⇌ (R)-3-Hydroxyhexanoyl-[acyl-carrier protein] + NADP+ | cytosol | 1.1.1.100 | Y7G_RS0108725 or Y7G_RS0100850 | -
EAR4M5x: 4-methyl-trans-pent-2-enoyl-ACPNAD+ oxidoreductase (A-specific) | 4-methyl-trans-pent-2-enoyl-ACP + H+ + NADH → 4-methyl-pentanoyl-ACP + NAD+ | cytosol | 1.3.1.9 | Y7G_RS0107100 | -
3OAS4M5: 4-methyl-pentanoyl-ACPmalonyl-[acyl-carrier-protein] C-acyltransferase (decarboxylating) | 4-methyl-pentanoyl-ACP + H+ + Malonyl-[acyl-carrier protein] → 6-methyl-3-oxo-heptanoyl-ACP + acyl carrier protein + CO2 | cytosol | 2.3.1.41 | Y7G_RS0108740 and Y7G_RS0108720 | -
3OAR6M7: 6-methyl-3-oxo-heptanoyl-ACPNADP+ oxidoreductase | 6-methyl-3-oxo-heptanoyl-ACP + H+ + NADPH ⇌ 6-methyl-3-hydroxy-heptanoyl-ACP + NADP+ | cytosol | 1.1.1.100 | Y7G_RS0100850 or Y7G_RS0108725 | -
EAR60x: enoyl-[acyl-carrier-protein] reductase (NADH) (n-C6:0) | H+ + NADH + trans-Hex-2-enoyl-[acyl-carrier protein] → Hexanoyl-ACP (n-C6:0ACP) + NAD+ | cytosol | 1.3.1.9 | Y7G_RS0107100 | -
3OAS80: 3-oxoacyl-[acyl-carrier-protein] synthase (n-C8:0) | H+ + Hexanoyl-ACP (n-C6:0ACP) + Malonyl-[acyl-carrier protein] → 3-Oxooctanoyl-[acyl-carrier protein] + acyl carrier protein + CO2 | cytosol | 2.3.1.41 | Y7G_RS0108740 and Y7G_RS0108720 | -
3OAR80: 3-oxoacyl-[acyl-carrier-protein] reductase (n-C8:0) | 3-Oxooctanoyl-[acyl-carrier protein] + H+ + NADPH ⇌ (R)-3-Hydroxyoctanoyl-[acyl-carrier protein] + NADP+ | cytosol | 1.1.1.100 | Y7G_RS0108725 or Y7G_RS0100850 | -
EAR6M7x: 6-methyl-trans-hept-2-enoyl-ACPNAD+ oxidoreductase (A-specific) | 6-methyl-trans-hept-2-enoyl-ACP + H+ + NADH → 6-methyl-heptanoyl-ACP + NAD+ | cytosol | 1.3.1.9 | Y7G_RS0107100 | -
3OAS6M7: 6-methyl-heptanoyl-ACPmalonyl-[acyl-carrier-protein] C-acyltransferase (decarboxylating) | 6-methyl-heptanoyl-ACP + H+ + Malonyl-[acyl-carrier protein] → 8-methyl-3-oxo-nonanoyl-ACP + acyl carrier protein + CO2 | cytosol | 2.3.1.41 | Y7G_RS0108740 and Y7G_RS0108720 | -
3OAR8M9: 8-methyl-3-oxo-nonanoyl-ACPNADP+ oxidoreductase | 8-methyl-3-oxo-nonanoyl-ACP + H+ + NADPH ⇌ 8-methyl-3-hydroxy-nonanoyl-ACP + NADP+ | cytosol | 1.1.1.100 | Y7G_RS0100850 or Y7G_RS0108725 | -
EAR80x: enoyl-[acyl-carrier-protein] reductase (NADH) (n-C8:0) | H+ + NADH + trans-Oct-2-enoyl-[acyl-carrier protein] → NAD+ + Octanoyl-ACP (n-C8:0ACP) | cytosol | 1.3.1.9 | Y7G_RS0107100 | -
3OAS100: 3-oxoacyl-[acyl-carrier-protein] synthase (n-C10:0) | H+ + Malonyl-[acyl-carrier protein] + Octanoyl-ACP (n-C8:0ACP) → 3-Oxodecanoyl-[acyl-carrier protein] + acyl carrier protein + CO2 | cytosol | 2.3.1.41 | Y7G_RS0108740 and Y7G_RS0108720 | -
3OAR100: 3-oxoacyl-[acyl-carrier-protein] reductase (n-C10:0) | 3-Oxodecanoyl-[acyl-carrier protein] + H+ + NADPH ⇌ (R)-3-Hydroxydecanoyl-[acyl-carrier protein] + NADP+ | cytosol | 1.1.1.100 | Y7G_RS0108725 or Y7G_RS0100850 | -
EAR8M9x: 8-methyl-trans-non-2-enoyl-ACPNAD+ oxidoreductase (A-specific) | 8-methyl-trans-non-2-enoyl-ACP + H+ + NADH → 8-methyl-nonanoyl-ACP + NAD+ | cytosol | 1.3.1.9 | Y7G_RS0107100 | -
3OAS8M9: 8-methyl-nonanoyl-ACPmalonyl-[acyl-carrier-protein] C-acyltransferase (decarboxylating) | 8-methyl-nonanoyl-ACP + H+ + Malonyl-[acyl-carrier protein] → 10-methyl-3-oxo-undecanoyl-ACP + acyl carrier protein + CO2 | cytosol | 2.3.1.41 | Y7G_RS0108740 and Y7G_RS0108720 | -
3OAR10M11: 10-methyl-3-oxo-undecanoyl-ACPNADP+ oxidoreductase | 10-methyl-3-oxo-undecanoyl-ACP + H+ + NADPH ⇌ 10-methyl-3-hydroxy-undecanoyl-ACP + NADP+ | cytosol | 1.1.1.100 | Y7G_RS0108725 or Y7G_RS0100850 | -
FACOAL140i: Fatty-Acid- Coenzyme A Ligase (Tetradecanoate) | ATP + CoA + tetradecanoate (n-C14:0) → AMP + Diphosphate + Tetradecanoyl-CoA (n-C14:0CoA) | cytosol | 6.2.1.3 | Y7G_RS0106575 | -
FACOAL160i: C160 Fatty Acid Activation | ATP + CoA + Hexadecanoate (n-C16:0) → AMP + Palmitoyl-CoA (n-C16:0CoA) + Diphosphate | cytosol | 6.2.1.3 | Y7G_RS0106575 | -
FACOAL161: Fatty-Acid- Coenzyme A Ligase (Hexadecenoate) | ATP + CoA + Hexadecenoate (n-C16:1) ⇌ AMP + Hexadecenoyl-CoA (n-C16:1CoA) + Diphosphate | cytosol | - | Y7G_RS0106575 | -
FACOAL180i: C180 Fatty Acid Activation | ATP + CoA + octadecanoate (n-C18:0) → AMP + Diphosphate + Stearoyl-CoA (n-C18:0CoA) | cytosol | 6.2.1.3 | Y7G_RS0106575 | -
FACOAL181i: C181 Fatty Acid Activation | ATP + CoA + octadecenoate (n-C18:1) → AMP + Octadecenoyl-CoA (n-C18:1CoA) + Diphosphate | cytosol | 6.2.1.3 | Y7G_RS0106575 | -
FACOALAI15: fatty-acid--CoA ligase (ANTEISO15) | ATP + CoA + Fatty acid (Anteiso-C15:0) ⇌ fa4coa,Anteiso-C15:0 CoA Anteisopentadecanoyl-CoA + AMP + Diphosphate | cytosol | 6.2.1.3 | Y7G_RS0106575 | -
FACOALAI17: fatty-acid--CoA ligase (ANTEISO17) | ATP + CoA + Fatty acid (Anteiso-C17:0) ⇌ fa12coa,Anteiso-C17:0 CoA Anteisoheptadecanoyl-CoA + AMP + Diphosphate | cytosol | 6.2.1.3 | Y7G_RS0106575 | -
FACOALI14: fatty-acid--CoA ligase (ISO14) | ATP + CoA + Fatty acid (Iso-C14:0) ⇌ AMP + fa1coa,Iso-C14:0 CoA Isotetradecanoyl-CoA + Diphosphate | cytosol | 6.2.1.3 | Y7G_RS0106575 | -
FACOALI15: fatty-acid--CoA ligase (ISO15) | ATP + CoA + Fatty acid (Iso-C15:0) ⇌ AMP + fa3coa,Iso-C15:0 CoA Isopentadecanoyl-CoA + Diphosphate | cytosol | 6.2.1.3 | Y7G_RS0106575 | -
FACOALI16: fatty-acid--CoA ligase (ISO16) | ATP + CoA + Fatty acid (iso-C16:0) ⇌ AMP + fa6coa,Iso-C16:0 CoA Isohexadecanoyl-CoA + Diphosphate | cytosol | 6.2.1.3 | Y7G_RS0106575 | -
FACOALI17: fatty-acid--CoA ligase (ISO17) | ATP + CoA + Fatty acid (Iso-C17:0) ⇌ AMP + fa11coa, Iso-C17:0 CoA Isoheptadecanoyl-CoA + Diphosphate | cytosol | 6.2.1.3 | Y7G_RS0106575 | -
KAS14: beta-ketoacyl-ACP synthase | Acetyl-ACP + H+ + Malonyl-[acyl-carrier protein] → acyl carrier protein + Acetoacetyl-ACP + CO2 | cytosol | 2.3.1.41 | Y7G_RS0108740 and Y7G_RS0108720 | -
3OAR40: 3-oxoacyl-[acyl-carrier-protein] reductase (n-C4:0) | Acetoacetyl-ACP + H+ + NADPH ⇌ (3R)-3-Hydroxyacyl-[acyl-carrier protein] + NADP+ | cytosol | 1.1.1.100 | Y7G_RS0100850 or Y7G_RS0108725 | -
RE0577C: Palmitoyl Coenzyme A Hydrolase | arachidyl coenzyme A + H2O ⇌ arachidate + CoA + H+ | cytosol | - | WP_002289317.1 | -